Metabolic pathways - Mucilaginibacter gotjawali (part 2 of 6)
KEGG pathway mgot01100
Organism: Mucilaginibacter gotjawali (Prokaryotes > Bacteria > Bacteroidota > Mucilaginibacter)
Projected from a reference pathway through KEGG orthologs, so not all of it need apply to this organism.

Leucine biosynthesis, 2-oxoisovalerate => 2-oxoisocaproate (module M00432, complete in this genome)
3) (2R,3S)-3-Isopropylmalate <=> 4-Methyl-2-oxopentanoate. (2R,3S)-3-Isopropylmalate + NAD+ <=> (2S)-2-Isopropyl-3-oxosuccinate + NADH + H+ (R04426, EC 1.1.1.85). Catalysed by 3-isopropylmalate dehydrogenase: leuB. Then: 4-Methyl-2-oxopentanoate + CO2 <=> (2S)-2-Isopropyl-3-oxosuccinate (R01652). Non-enzymatic.

Fatty acid biosynthesis, initiation (module M00082, complete in this genome)
1) Acetyl-CoA <=> Malonyl-CoA. ATP + Acetyl-CoA + HCO3- <=> ADP + Orthophosphate + Malonyl-CoA (R00742, EC 6.4.1.2). Catalysed by acetyl-CoA carboxylase, biotin carboxylase subunit: accC (MgSA37_00314), accA1 (MgSA37_02149); acetyl-CoA carboxylase carboxyl transferase subunit alpha: accA (MgSA37_00983); acetyl-CoA carboxylase carboxyl transferase subunit beta: accD (MgSA37_03460); acetyl-CoA carboxylase biotin carboxyl carrier protein: accB (MgSA37_00313).
2) Malonyl-CoA <=> Malonyl-[acyl-carrier protein]. Malonyl-CoA + Acyl-carrier protein <=> CoA + Malonyl-[acyl-carrier protein] (R01626, EC 2.3.1.39). Catalysed by [acyl-carrier-protein] S-malonyltransferase: fabD (MgSA37_00264).
3) From the substrate of step 1: Acetyl-CoA <=> Acetyl-[acyl-carrier protein]. Reaction R01624. No gene is listed for this step.
4) Acetyl-[acyl-carrier protein] + Malonyl-[acyl-carrier protein] <=> Acetoacetyl-[acp]. Reaction R04355 (fabB, fabF_1, fabF_4), as in step 1 of module M00083.
  Alternative to steps 3-4: Acetyl-CoA + Malonyl-[acyl-carrier protein] <=> Acetoacetyl-[acp]. Acetyl-CoA + Malonyl-[acyl-carrier protein] <=> Acetoacetyl-[acp] + CoA + CO2 (R10707, EC 2.3.1.180). Catalysed by 3-oxoacyl-[acyl-carrier-protein] synthase III: fabH_1 (MgSA37_00312), MgSA37_02490.

dTDP-L-Rha biosynthesis, Glc-1P => dTDP-L-Rha (module M00793, complete in this genome)
1) D-Glucose 1-phosphate <=> dTDP-glucose. dTTP + D-Glucose 1-phosphate <=> Diphosphate + dTDP-glucose (R02328, EC 2.7.7.24). Catalysed by glucose-1-phosphate thymidylyltransferase: rmlA (MgSA37_03550).
2) dTDP-glucose <=> dTDP-4-oxo-6-deoxy-D-glucose. dTDP-glucose <=> dTDP-4-oxo-6-deoxy-D-glucose + H2O (R06513, EC 4.2.1.46). Catalysed by dTDP-glucose 4,6-dehydratase: MgSA37_00527, rfbB (MgSA37_03573).
3) dTDP-4-oxo-6-deoxy-D-glucose <=> dTDP-4-dehydro-beta-L-rhamnose (R06514, EC 5.1.3.13). Catalysed by dTDP-4-dehydrorhamnose 3,5-epimerase: rfbC (MgSA37_03572).
4) dTDP-4-dehydro-beta-L-rhamnose <=> dTDP-L-rhamnose. dTDP-L-rhamnose + NADP+ <=> dTDP-4-dehydro-beta-L-rhamnose + NADPH + H+ (R02777, EC 1.1.1.133). Catalysed by dTDP-4-dehydrorhamnose reductase: rmlD (MgSA37_03551).

Lipoic acid biosynthesis, plants and bacteria, octanoyl-ACP => dihydrolipoyl-E2/H (module M00881, complete in this genome)
1) Octanoyl-[acp] <=> [Lipoyl-carrier protein E2]-N6-octanoyl-L-lysine. Octanoyl-[acp] + Lipoyl-carrier protein E2 <=> [Lipoyl-carrier protein E2]-N6-octanoyl-L-lysine + Acyl-carrier protein (R12427, EC 2.3.1.181). Catalysed by lipoyl(octanoyl) transferase: lipB (MgSA37_04302).
2) [Lipoyl-carrier protein E2]-N6-octanoyl-L-lysine <=> Enzyme N6-(dihydrolipoyl)lysine. [Lipoyl-carrier protein E2]-N6-octanoyl-L-lysine + [Fe-S] cluster scaffold protein carrying a [4Fe-4S]2+ cluster + 2 S-Adenosyl-L-methionine + 2 Reduced [2Fe-2S] ferredoxin + 8 H+ <=> Enzyme N6-(dihydrolipoyl)lysine + [Fe-S] cluster scaffold protein + 2 Hydrogen sulfide + 4 Fe2+ + 2 L-Methionine + 2 5'-Deoxyadenosine + 2 Oxidized [2Fe-2S] ferredoxin (R12423, EC 2.8.1.8). Catalysed by lipoyl synthase: lipA (MgSA37_00224).
3) From the substrate of step 1: Octanoyl-[acp] <=> [Glycine cleavage system H]-N6-octanoyl-L-lysine. Octanoyl-[acp] + Glycine cleavage system H <=> [Glycine cleavage system H]-N6-octanoyl-L-lysine + Acyl-carrier protein (R12428, EC 2.3.1.181). Catalysed by lipoyl(octanoyl) transferase: lipB.
4) [Glycine cleavage system H]-N6-octanoyl-L-lysine <=> Dihydrolipoylprotein. [Glycine cleavage system H]-N6-octanoyl-L-lysine + [Fe-S] cluster scaffold protein carrying a [4Fe-4S]2+ cluster + 2 S-Adenosyl-L-methionine + 2 Reduced [2Fe-2S] ferredoxin + 8 H+ <=> Dihydrolipoylprotein + [Fe-S] cluster scaffold protein + 2 Hydrogen sulfide + 4 Fe2+ + 2 L-Methionine + 2 5'-Deoxyadenosine + 2 Oxidized [2Fe-2S] ferredoxin (R12424, EC 2.8.1.8). Catalysed by lipoyl synthase: lipA.

UDP-GalNAcA biosynthesis, UDP-GlcNAc => UDP-GalNAcA (module M01036, complete in this genome)
1) UDP-N-acetyl-alpha-D-glucosamine <=> UDP-N-acetyl-2-amino-2-deoxy-D-glucuronate. UDP-N-acetyl-alpha-D-glucosamine + 2 NAD+ + H2O <=> UDP-N-acetyl-2-amino-2-deoxy-D-glucuronate + 2 NADH + 2 H+ (R00421, EC 1.1.1.136). Catalysed by UDP-N-acetyl-D-glucosamine/UDP-N-acetyl-D-galactosamine dehydrogenase: wbpA_1 (MgSA37_02533), wbpA_2 (MgSA37_03593).
2) UDP-N-acetyl-2-amino-2-deoxy-D-glucuronate <=> UDP-N-acetyl-D-galactosaminuronic acid (R08706, EC 5.1.3.45). Catalysed by UDP-N-acetylglucosamine/UDP-N-acetyl-alpha-D-glucosaminouronate 4-epimerase: MgSA37_02532.
3) From the substrate of step 1: UDP-N-acetyl-alpha-D-glucosamine <=> UDP-N-acetyl-D-galactosamine (R00418, EC 5.1.3.7). Catalysed by UDP-N-acetylglucosamine/UDP-N-acetyl-alpha-D-glucosaminouronate 4-epimerase: MgSA37_02532.
4) UDP-N-acetyl-D-galactosamine <=> UDP-N-acetyl-D-galactosaminuronic acid. UDP-N-acetyl-D-galactosamine + 2 NAD+ + H2O <=> UDP-N-acetyl-D-galactosaminuronic acid + 2 NADH + 2 H+ (R06894, EC 1.1.1.-). Catalysed by UDP-N-acetyl-D-glucosamine/UDP-N-acetyl-D-galactosamine dehydrogenase: wbpA_1, wbpA_2.

C10-C20 isoprenoid biosynthesis, bacteria (module M00364, complete in this genome)
1) Dimethylallyl diphosphate + Isopentenyl diphosphate <=> Geranyl diphosphate. Dimethylallyl diphosphate + Isopentenyl diphosphate <=> Diphosphate + Geranyl diphosphate (R01658, EC 2.5.1.1). Catalysed by geranylgeranyl diphosphate synthase, type II: MgSA37_02789.
2) Geranyl diphosphate + Isopentenyl diphosphate <=> trans,trans-Farnesyl diphosphate. Geranyl diphosphate + Isopentenyl diphosphate <=> Diphosphate + trans,trans-Farnesyl diphosphate (R02003, EC 2.5.1.10). Catalysed by geranylgeranyl diphosphate synthase, type II: MgSA37_02789.
3) trans,trans-Farnesyl diphosphate + Isopentenyl diphosphate <=> Geranylgeranyl diphosphate. trans,trans-Farnesyl diphosphate + Isopentenyl diphosphate <=> Diphosphate + Geranylgeranyl diphosphate (R02061, EC 2.5.1.29). Catalysed by geranylgeranyl diphosphate synthase, type II: MgSA37_02789.

Proline biosynthesis, glutamate => proline (module M00015, complete in this genome)
1) L-Glutamate <=> L-Glutamyl 5-phosphate. ATP + L-Glutamate <=> ADP + L-Glutamyl 5-phosphate (R00239, EC 2.7.2.11). Catalysed by glutamate 5-kinase: proB (MgSA37_02775).
2) L-Glutamyl 5-phosphate <=> L-Glutamate 5-semialdehyde. L-Glutamate 5-semialdehyde + Orthophosphate + NADP+ <=> L-Glutamyl 5-phosphate + NADPH + H+ (R03313, EC 1.2.1.41). Catalysed by glutamate-5-semialdehyde dehydrogenase: proA (MgSA37_02776).
3) L-Glutamate 5-semialdehyde <=> (S)-1-Pyrroline-5-carboxylate. L-Glutamate 5-semialdehyde <=> (S)-1-Pyrroline-5-carboxylate + H2O (R03314). Non-enzymatic.
4) (S)-1-Pyrroline-5-carboxylate <=> L-Proline. L-Proline + NADP+ <=> (S)-1-Pyrroline-5-carboxylate + NADPH + H+ (R01251, EC 1.5.1.2). Catalysed by pyrroline-5-carboxylate reductase: proC (MgSA37_02907), MgSA37_04169.

GDP-Man biosynthesis, Fru-6P => GDP-Man (module M01000, complete in this genome)
1) D-Fructose 6-phosphate <=> D-Mannose 6-phosphate. D-Mannose 6-phosphate <=> D-Fructose 6-phosphate (R00772, EC 5.3.1.8). Catalysed by mannose-6-phosphate isomerase: yvyI (MgSA37_01086), gmuF (MgSA37_03660).
2) D-Mannose 6-phosphate <=> D-Mannose 1-phosphate (R01818, EC 5.4.2.8). Catalysed by phosphomannomutase: algC_1 (MgSA37_03465), algC_2 (MgSA37_03746).
3) D-Mannose 1-phosphate <=> GDP-mannose. GTP + D-Mannose 1-phosphate <=> Diphosphate + GDP-mannose (R00885, EC 2.7.7.13). Catalysed by mannose-1-phosphate guanylyltransferase: algA (MgSA37_02674).

Proline degradation, proline => glutamate (module M00970, complete in this genome)
1) L-Proline <=> (S)-1-Pyrroline-5-carboxylate. L-Proline + Quinone <=> (S)-1-Pyrroline-5-carboxylate + Hydroquinone (R01253, EC 1.5.5.2). Catalysed by proline dehydrogenase: MgSA37_01925.
2) (S)-1-Pyrroline-5-carboxylate <=> L-Glutamate 5-semialdehyde. L-Glutamate 5-semialdehyde <=> (S)-1-Pyrroline-5-carboxylate + H2O (R03314). Non-enzymatic.
3) L-Glutamate 5-semialdehyde <=> L-Glutamate. L-Glutamate 5-semialdehyde + NADP+ + H2O <=> L-Glutamate + NADPH + H+ (R13148, EC 1.2.1.88). Catalysed by 1-pyrroline-5-carboxylate dehydrogenase: rocA (MgSA37_03668).

GDP-L-Fuc biosynthesis, GDP-Man => GDP-L-Fuc (module M01016, complete in this genome)
1) GDP-mannose <=> GDP-4-dehydro-6-deoxy-D-mannose. GDP-mannose <=> GDP-4-dehydro-6-deoxy-D-mannose + H2O (R00888, EC 4.2.1.47). Catalysed by GDPmannose 4,6-dehydratase: gmd_1 (MgSA37_03571), gmd_2 (MgSA37_03577), gmd_3 (MgSA37_04350).
2) GDP-4-dehydro-6-deoxy-D-mannose <=> GDP-L-fucose. GDP-L-fucose + NADP+ <=> GDP-4-dehydro-6-deoxy-D-mannose + NADPH + H+ (R05692, EC 1.1.1.271). Catalysed by GDP-L-fucose synthase: fcl (MgSA37_03574).

Tetrahydrofolate biosynthesis, GTP => THF (module M00126, partly present)
1) GTP <=> Formamidopyrimidine nucleoside triphosphate. GTP + H2O <=> Formamidopyrimidine nucleoside triphosphate (R00428, EC 3.5.4.16). Catalysed by GTP cyclohydrolase IA: folE_1 (MgSA37_00265), folE_2 (MgSA37_01909).
2) Formamidopyrimidine nucleoside triphosphate <=> 2,5-Diaminopyrimidine nucleoside triphosphate. Formamidopyrimidine nucleoside triphosphate + H2O <=> 2,5-Diaminopyrimidine nucleoside triphosphate + Formate (R05046, EC 3.5.4.16). Catalysed by GTP cyclohydrolase IA: folE_1, folE_2.
3) 2,5-Diaminopyrimidine nucleoside triphosphate <=> 2,5-Diamino-6-(5'-triphosphoryl-3',4'-trihydroxy-2'-oxopentyl)-amino-4-oxopyrimidine (R05048, EC 3.5.4.16). Catalysed by GTP cyclohydrolase IA: folE_1, folE_2.
4) 2,5-Diamino-6-(5'-triphosphoryl-3',4'-trihydroxy-2'-oxopentyl)-amino-4-oxopyrimidine <=> 7,8-Dihydroneopterin 3'-triphosphate. 7,8-Dihydroneopterin 3'-triphosphate + H2O <=> 2,5-Diamino-6-(5'-triphosphoryl-3',4'-trihydroxy-2'-oxopentyl)-amino-4-oxopyrimidine (R04639, EC 3.5.4.16). Catalysed by GTP cyclohydrolase IA: folE_1, folE_2.
5) 7,8-Dihydroneopterin 3'-triphosphate <=> Dihydroneopterin phosphate. Reaction R04638. No gene is listed for this step.
6) Dihydroneopterin phosphate <=> 7,8-Dihydroneopterin. Reaction R04621. No gene is listed for this step.
7) 7,8-Dihydroneopterin <=> 6-(Hydroxymethyl)-7,8-dihydropterin. 7,8-Dihydroneopterin <=> Glycolaldehyde + 6-(Hydroxymethyl)-7,8-dihydropterin (R03504, EC 4.1.2.25). Catalysed by 7,8-dihydroneopterin aldolase/epimerase/oxygenase: folB (MgSA37_02706); dihydroneopterin aldolase / 2-amino-4-hydroxy-6-hydroxymethyldihydropteridine diphosphokinase: sulD (MgSA37_03414).
8) 6-(Hydroxymethyl)-7,8-dihydropterin <=> 6-Hydroxymethyl-7,8-dihydropterin diphosphate. ATP + 6-(Hydroxymethyl)-7,8-dihydropterin <=> AMP + 6-Hydroxymethyl-7,8-dihydropterin diphosphate (R03503, EC 2.7.6.3). Catalysed by 2-amino-4-hydroxy-6-hydroxymethyldihydropteridine diphosphokinase: sulD.
9) From the product of step 7: 6-(Hydroxymethyl)-7,8-dihydropterin <=> Dihydropteroate. 6-(Hydroxymethyl)-7,8-dihydropterin + 4-Aminobenzoate <=> Dihydropteroate + H2O (R03066, EC 2.5.1.15). Catalysed by dihydropteroate synthase: folP (MgSA37_01453).
10) From the product of step 8: 6-Hydroxymethyl-7,8-dihydropterin diphosphate <=> Dihydropteroate. 6-Hydroxymethyl-7,8-dihydropterin diphosphate + 4-Aminobenzoate <=> Diphosphate + Dihydropteroate (R03067, EC 2.5.1.15). Catalysed by dihydropteroate synthase: folP.
11) Dihydropteroate <=> Dihydrofolate. ATP + Dihydropteroate + L-Glutamate <=> ADP + Orthophosphate + Dihydrofolate (R02237, EC 6.3.2.12, 6.3.2.17). Catalysed by dihydrofolate synthase / folylpolyglutamate synthase: fgs (MgSA37_04158).
12) Dihydrofolate <=> Tetrahydrofolate. Tetrahydrofolate + NAD+ <=> Dihydrofolate + NADH + H+ (R00936, EC 1.5.1.3). Catalysed by dihydrofolate reductase: dfrA (MgSA37_03451). Alternatively: Tetrahydrofolate + NADP+ <=> Dihydrofolate + NADPH + H+ (R00939, EC 1.5.1.3). Catalysed by dihydrofolate reductase: dfrA.

De novo purine biosynthesis, PRPP + glutamine => IMP (module M00048, partly present)
1) 5-Phospho-alpha-D-ribose 1-diphosphate + L-Glutamine <=> 5-Phosphoribosylamine. 5-Phosphoribosylamine + Diphosphate + L-Glutamate <=> L-Glutamine + 5-Phospho-alpha-D-ribose 1-diphosphate + H2O (R01072, EC 2.4.2.14). Catalysed by amidophosphoribosyltransferase: purF (MgSA37_01346).
2) 5-Phosphoribosylamine <=> 5'-Phosphoribosylglycinamide. Reaction R04144. No gene is listed for this step.
3) 5'-Phosphoribosylglycinamide <=> 5'-Phosphoribosyl-N-formylglycinamide. 10-Formyltetrahydrofolate + 5'-Phosphoribosylglycinamide <=> Tetrahydrofolate + 5'-Phosphoribosyl-N-formylglycinamide (R04325, EC 2.1.2.2). Catalysed by phosphoribosylglycinamide formyltransferase 1: purN (MgSA37_04098).
4) 5'-Phosphoribosyl-N-formylglycinamide <=> 2-(Formamido)-N1-(5'-phosphoribosyl)acetamidine. ATP + 5'-Phosphoribosyl-N-formylglycinamide + L-Glutamine + H2O <=> ADP + Orthophosphate + 2-(Formamido)-N1-(5'-phosphoribosyl)acetamidine + L-Glutamate (R04463, EC 6.3.5.3). Catalysed by phosphoribosylformylglycinamidine synthase subunit PurS: MgSA37_03412; phosphoribosylformylglycinamidine synthase subunit PurQ / glutaminase: purQ (MgSA37_04366); phosphoribosylformylglycinamidine synthase subunit PurL: purL (MgSA37_01873).
5) 2-(Formamido)-N1-(5'-phosphoribosyl)acetamidine <=> Aminoimidazole ribotide. ATP + 2-(Formamido)-N1-(5'-phosphoribosyl)acetamidine <=> ADP + Orthophosphate + Aminoimidazole ribotide (R04208, EC 6.3.3.1). Catalysed by phosphoribosylformylglycinamidine cyclo-ligase: purM (MgSA37_01865).
6) Aminoimidazole ribotide <=> 5-Carboxyamino-1-(5-phospho-D-ribosyl)imidazole. ATP + Aminoimidazole ribotide + HCO3- <=> ADP + Orthophosphate + 5-Carboxyamino-1-(5-phospho-D-ribosyl)imidazole (R07404, EC 6.3.4.18). Catalysed by 5-(carboxyamino)imidazole ribonucleotide synthase: purK (MgSA37_02130).
7) 5-Carboxyamino-1-(5-phospho-D-ribosyl)imidazole <=> 1-(5-Phospho-D-ribosyl)-5-amino-4-imidazolecarboxylate (R07405, EC 5.4.99.18). Catalysed by 5-(carboxyamino)imidazole ribonucleotide mutase: purE (MgSA37_02128).
8) 1-(5-Phospho-D-ribosyl)-5-amino-4-imidazolecarboxylate <=> 1-(5'-Phosphoribosyl)-5-amino-4-(N-succinocarboxamide)-imidazole. ATP + 1-(5-Phospho-D-ribosyl)-5-amino-4-imidazolecarboxylate + L-Aspartate <=> ADP + Orthophosphate + 1-(5'-Phosphoribosyl)-5-amino-4-(N-succinocarboxamide)-imidazole (R04591, EC 6.3.2.6). Catalysed by phosphoribosylaminoimidazole-succinocarboxamide synthase: purC (MgSA37_02992).
9) 1-(5'-Phosphoribosyl)-5-amino-4-(N-succinocarboxamide)-imidazole <=> 1-(5'-Phosphoribosyl)-5-amino-4-imidazolecarboxamide. 1-(5'-Phosphoribosyl)-5-amino-4-(N-succinocarboxamide)-imidazole <=> Fumarate + 1-(5'-Phosphoribosyl)-5-amino-4-imidazolecarboxamide (R04559, EC 4.3.2.2). Catalysed by adenylosuccinate lyase: purB (MgSA37_02722).
10) 1-(5'-Phosphoribosyl)-5-amino-4-imidazolecarboxamide <=> 1-(5'-Phosphoribosyl)-5-formamido-4-imidazolecarboxamide. 10-Formyltetrahydrofolate + 1-(5'-Phosphoribosyl)-5-amino-4-imidazolecarboxamide <=> Tetrahydrofolate + 1-(5'-Phosphoribosyl)-5-formamido-4-imidazolecarboxamide (R04560, EC 2.1.2.3). Catalysed by phosphoribosylaminoimidazolecarboxamide formyltransferase / IMP cyclohydrolase: purH (MgSA37_04081).
11) 1-(5'-Phosphoribosyl)-5-formamido-4-imidazolecarboxamide <=> IMP. IMP + H2O <=> 1-(5'-Phosphoribosyl)-5-formamido-4-imidazolecarboxamide (R01127, EC 3.5.4.10). Catalysed by phosphoribosylaminoimidazolecarboxamide formyltransferase / IMP cyclohydrolase: purH.

Citrate cycle (TCA cycle, Krebs cycle) (module M00009, partly present)
1) Acetyl-CoA + Oxaloacetate <=> Citrate. Citrate + CoA <=> Acetyl-CoA + H2O + Oxaloacetate (R00351, EC 2.3.3.1). Catalysed by citrate synthase: gltA2 (MgSA37_03385).
2) Citrate <=> Isocitrate. Reaction R01325 then R01900 or R01324. No gene is listed for this step.
3) Isocitrate <=> 2-Oxoglutarate. Isocitrate + NADP+ <=> Oxalosuccinate + NADPH + H+ (R01899, EC 1.1.1.42). Catalysed by isocitrate dehydrogenase: icd (MgSA37_03664). Then: Oxalosuccinate <=> 2-Oxoglutarate + CO2 (R00268, EC 1.1.1.42). Catalysed by isocitrate dehydrogenase: icd. Alternatively: Isocitrate + NADP+ <=> 2-Oxoglutarate + CO2 + NADPH + H+ (R00267, EC 1.1.1.42). Catalysed by isocitrate dehydrogenase: icd.
4) 2-Oxoglutarate + Enzyme N6-(lipoyl)lysine => [Dihydrolipoyllysine-residue succinyltransferase] S-succinyldihydrolipoyllysine. Reaction R00621 then R03316 or R01700. No gene is listed for this step.
5) [Dihydrolipoyllysine-residue succinyltransferase] S-succinyldihydrolipoyllysine => Succinyl-CoA + Enzyme N6-(dihydrolipoyl)lysine. Reaction R02570 (aceF), as in step 2 of module M00011.
6) Enzyme N6-(dihydrolipoyl)lysine <=> Enzyme N6-(lipoyl)lysine. Reaction R07618 (lpd), as in step 3 of module M00011.
  Alternative to steps 4-5: 2-Oxoglutarate <=> Succinyl-CoA. Reaction R01197 (korA, korB), as in the alternative to steps 1-2 of module M00011.
7) Succinyl-CoA <=> Succinate. Reaction R00405 (sucD, sucC), as in step 4 of module M00011.
8) Succinate <=> Fumarate. Reaction R02164 (frdA, frdB, MgSA37_01419), as in step 5 of module M00011.
9) Fumarate <=> (S)-Malate. Reaction R01082 (fumC), as in step 6 of module M00011.
10) (S)-Malate <=> Oxaloacetate. Reaction R00342 (mdh), as in step 7 of module M00011.

Reductive citrate cycle (Arnon-Buchanan cycle) (module M00173, partly present)
1) Acetyl-CoA <=> Pyruvate. 2 Reduced ferredoxin + Acetyl-CoA + CO2 + 2 H+ <=> 2 Oxidized ferredoxin + Pyruvate + CoA (R01196, EC 1.2.7.11). Catalysed by 2-oxoglutarate/2-oxoacid ferredoxin oxidoreductase subunit alpha: korA; 2-oxoglutarate/2-oxoacid ferredoxin oxidoreductase subunit beta: korB.
2) Pyruvate <=> Phosphoenolpyruvate. ATP + Pyruvate + H2O <=> AMP + Phosphoenolpyruvate + Orthophosphate (R00199, EC 2.7.9.2). Catalysed by pyruvate, water dikinase: ppsA (MgSA37_03237).
3) Phosphoenolpyruvate <=> Oxaloacetate. Orthophosphate + Oxaloacetate <=> H2O + Phosphoenolpyruvate + CO2 (R00345, EC 4.1.1.31). Catalysed by phosphoenolpyruvate carboxylase: ppc (MgSA37_03173).
4) Oxaloacetate <=> (S)-Malate. Reaction R00342 (mdh), as in step 7 of module M00011.
5) (S)-Malate <=> Fumarate. Reaction R01082 (fumC), as in step 6 of module M00011.
6) Fumarate <=> Succinate. Reaction R02164 (frdA, frdB, MgSA37_01419), as in step 5 of module M00011.
7) Succinate <=> Succinyl-CoA. Reaction R00405 (sucD, sucC), as in step 4 of module M00011.
8) Succinyl-CoA <=> 2-Oxoglutarate. Reaction R01197 (korA, korB), as in the alternative to steps 1-2 of module M00011.
9) 2-Oxoglutarate <=> Isocitrate. Reaction R00267 (icd), as in step 3 of module M00009.
10) Isocitrate <=> cis-Aconitate. Reaction R01900. No gene is listed for this step.
11) cis-Aconitate <=> Citrate. Reaction R01325. No gene is listed for this step.
12) Citrate <=> (3S)-Citryl-CoA. Reaction R01322. No gene is listed for this step.
13) (3S)-Citryl-CoA <=> Oxaloacetate + Acetyl-CoA. Reaction R00354. No gene is listed for this step.

Riboflavin biosynthesis, plants and bacteria, GTP => riboflavin/FMN/FAD (module M00125, partly present)
1) GTP <=> 2,5-Diamino-6-(5-phospho-D-ribosylamino)pyrimidin-4(3H)-one. GTP + 4 H2O <=> Formate + 2,5-Diamino-6-(5-phospho-D-ribosylamino)pyrimidin-4(3H)-one + 2 Orthophosphate (R00425, EC 3.5.4.25). Catalysed by 3,4-dihydroxy 2-butanone 4-phosphate synthase / GTP cyclohydrolase II: ribBA (MgSA37_00887).
2) 2,5-Diamino-6-(5-phospho-D-ribosylamino)pyrimidin-4(3H)-one <=> 5-Amino-6-(5'-phosphoribosylamino)uracil. 2,5-Diamino-6-(5-phospho-D-ribosylamino)pyrimidin-4(3H)-one + H2O <=> 5-Amino-6-(5'-phosphoribosylamino)uracil + Ammonia (R03459, EC 3.5.4.26). Catalysed by diaminohydroxyphosphoribosylaminopyrimidine deaminase / 5-amino-6-(5-phosphoribosylamino)uracil reductase: ribD_2 (MgSA37_02951).
3) 5-Amino-6-(5'-phosphoribosylamino)uracil <=> 5-Amino-6-(5'-phospho-D-ribitylamino)uracil. 5-Amino-6-(5'-phospho-D-ribitylamino)uracil + NADP+ <=> 5-Amino-6-(5'-phosphoribosylamino)uracil + NADPH + H+ (R03458, EC 1.1.1.193). Catalysed by diaminohydroxyphosphoribosylaminopyrimidine deaminase / 5-amino-6-(5-phosphoribosylamino)uracil reductase: ribD_2.
4) 5-Amino-6-(5'-phospho-D-ribitylamino)uracil <=> 5-Amino-6-(1-D-ribitylamino)uracil. Reaction R07280. No gene is listed for this step.
5) New starting compound: D-Ribulose 5-phosphate <=> L-3,4-Dihydroxybutan-2-one 4-phosphate. D-Ribulose 5-phosphate <=> L-3,4-Dihydroxybutan-2-one 4-phosphate + Formate (R07281, EC 4.1.99.12). Catalysed by 3,4-dihydroxy 2-butanone 4-phosphate synthase / GTP cyclohydrolase II: ribBA.
6) 5-Amino-6-(1-D-ribitylamino)uracil + L-3,4-Dihydroxybutan-2-one 4-phosphate <=> 6,7-Dimethyl-8-(D-ribityl)lumazine. 5-Amino-6-(1-D-ribitylamino)uracil + L-3,4-Dihydroxybutan-2-one 4-phosphate <=> 6,7-Dimethyl-8-(D-ribityl)lumazine + 2 H2O + Orthophosphate (R04457, EC 2.5.1.78). Catalysed by 6,7-dimethyl-8-ribityllumazine synthase: ribH (MgSA37_00209).
7) 6,7-Dimethyl-8-(D-ribityl)lumazine <=> Riboflavin. 2 6,7-Dimethyl-8-(D-ribityl)lumazine <=> Riboflavin + 5-Amino-6-(1-D-ribitylamino)uracil (R00066, EC 2.5.1.9). Catalysed by riboflavin synthase: ribE (MgSA37_02153).
8) Riboflavin <=> FMN. ATP + Riboflavin <=> ADP + FMN (R00549, EC 2.7.1.26). Catalysed by riboflavin kinase / FMN adenylyltransferase: ribF (MgSA37_00269).
9) FMN <=> FAD. ATP + FMN <=> Diphosphate + FAD (R00161, EC 2.7.7.2). Catalysed by riboflavin kinase / FMN adenylyltransferase: ribF.

Glycolysis (Embden-Meyerhof pathway), glucose => pyruvate (module M00001, partly present)
1) alpha-D-Glucose <=> alpha-D-Glucose 6-phosphate. ATP + alpha-D-Glucose <=> ADP + alpha-D-Glucose 6-phosphate (R01786, EC 2.7.1.2). Catalysed by glucokinase: glcK (MgSA37_03178).
2) alpha-D-Glucose 6-phosphate <=> D-Fructose 6-phosphate. Reaction R13199. No gene is listed for this step.
3) D-Fructose 6-phosphate <=> D-Fructose 1,6-bisphosphate. ATP + D-Fructose 6-phosphate <=> ADP + D-Fructose 1,6-bisphosphate (R00756, EC 2.7.1.11). Catalysed by 6-phosphofructokinase 1: pfkA_1 (MgSA37_01556); 6-phosphofructokinase 2: pfkB (MgSA37_03233).
4) D-Fructose 1,6-bisphosphate <=> Glycerone phosphate + D-Glyceraldehyde 3-phosphate (R01068, EC 4.1.2.13). Catalysed by fructose-bisphosphate aldolase, class I: fda (MgSA37_01085); fructose-bisphosphate aldolase, class II: fbaA (MgSA37_03459).
5) Glycerone phosphate <=> D-Glyceraldehyde 3-phosphate. D-Glyceraldehyde 3-phosphate <=> Glycerone phosphate (R01015, EC 5.3.1.1). Catalysed by triosephosphate isomerase (TIM): tpiA (MgSA37_02103).
6) D-Glyceraldehyde 3-phosphate <=> 3-Phospho-D-glyceroyl phosphate. D-Glyceraldehyde 3-phosphate + Orthophosphate + NAD+ <=> 3-Phospho-D-glyceroyl phosphate + NADH + H+ (R01061, EC 1.2.1.12). Catalysed by glyceraldehyde 3-phosphate dehydrogenase (phosphorylating): gap_1 (MgSA37_00054), gapA (MgSA37_01554).
7) 3-Phospho-D-glyceroyl phosphate <=> 3-Phospho-D-glycerate. Reaction R01512. No gene is listed for this step.
8) 3-Phospho-D-glycerate <=> 2-Phospho-D-glycerate. 2-Phospho-D-glycerate <=> 3-Phospho-D-glycerate (R01518, EC 5.4.2.11, 5.4.2.12). Catalysed by 2,3-bisphosphoglycerate-dependent phosphoglycerate mutase: gpmA (MgSA37_02924); 2,3-bisphosphoglycerate-independent phosphoglycerate mutase: gpmI (MgSA37_01332).
9) 2-Phospho-D-glycerate <=> Phosphoenolpyruvate. 2-Phospho-D-glycerate <=> Phosphoenolpyruvate + H2O (R00658, EC 4.2.1.11). Catalysed by enolase 1/2/3: eno (MgSA37_04086).
10) Phosphoenolpyruvate <=> Pyruvate. ATP + Pyruvate <=> ADP + Phosphoenolpyruvate (R00200, EC 2.7.1.40). Catalysed by pyruvate kinase: pyk_1 (MgSA37_01739).

Methionine biosynthesis, aspartate => homoserine => methionine (module M00017, partly present)
1) L-Aspartate <=> 4-Phospho-L-aspartate. Reaction R00480 (thrA_1, lysC_1, lysC_2, thrA_2), as in step 1 of module M00018.
2) 4-Phospho-L-aspartate <=> L-Aspartate 4-semialdehyde. Reaction R02291 (asd), as in step 2 of module M00018.
3) L-Aspartate 4-semialdehyde <=> L-Homoserine. Reaction R01773 (hom, thrA_2), as in step 3 of module M00018. Alternatively: Reaction R01775 (hom, thrA_2), as in step 3 of module M00018.
4) L-Homoserine <=> O-Succinyl-L-homoserine. Succinyl-CoA + L-Homoserine <=> CoA + O-Succinyl-L-homoserine (R01777, EC 2.3.1.46). Catalysed by homoserine O-acetyltransferase/O-succinyltransferase: metX (MgSA37_02980).
5) O-Succinyl-L-homoserine <=> L-Cystathionine. O-Succinyl-L-homoserine + L-Cysteine <=> L-Cystathionine + Succinate (R03260, EC 2.5.1.48). Catalysed by cystathionine gamma-synthase: metC_2 (MgSA37_02973).
6) From the product of step 3: L-Homoserine <=> O-Phospho-L-homoserine. Reaction R01771 (thrB_1), as in step 4 of module M00018.
7) O-Phospho-L-homoserine <=> L-Cystathionine. Reaction R13363. No gene is listed for this step.
8) L-Cystathionine <=> L-Homocysteine. Reaction R01286. No gene is listed for this step.
9) L-Homocysteine <=> L-Methionine. 5-Methyltetrahydrofolate + L-Homocysteine <=> Tetrahydrofolate + L-Methionine (R00946, EC 2.1.1.13). Catalysed by 5-methyltetrahydrofolate--homocysteine methyltransferase: metH (MgSA37_03777).

Pimeloyl-ACP biosynthesis, BioC-BioH pathway, malonyl-ACP => pimeloyl-ACP (module M00572, partly present)
1) Malonyl-[acyl-carrier protein] <=> Malonyl-[acp] methyl ester. Reaction R09543. No gene is listed for this step.
2) Malonyl-[acp] methyl ester <=> 3-Ketoglutaryl-[acp] methyl ester. Malonyl-[acp] methyl ester + Malonyl-[acyl-carrier protein] <=> 3-Ketoglutaryl-[acp] methyl ester + CO2 + Acyl-carrier protein (R10115, EC 2.3.1.179, 2.3.1.41). Catalysed by 3-oxoacyl-[acyl-carrier-protein] synthase I: fabB; 3-oxoacyl-[acyl-carrier-protein] synthase II: fabF_1, fabF_4.
3) 3-Ketoglutaryl-[acp] methyl ester <=> 3-Hydroxyglutaryl-[acp] methyl ester. 3-Ketoglutaryl-[acp] methyl ester + NADPH + H+ <=> 3-Hydroxyglutaryl-[acp] methyl ester + NADP+ (R10116, EC 1.1.1.100). Catalysed by 3-oxoacyl-[acyl-carrier protein] reductase: gdhI, fabG_1, fabG_2, fabG_5, fabG_7, fabG_8.
4) 3-Hydroxyglutaryl-[acp] methyl ester <=> Enoylglutaryl-[acp] methyl ester. 3-Hydroxyglutaryl-[acp] methyl ester <=> Enoylglutaryl-[acp] methyl ester + H2O (R10117, EC 4.2.1.59). Catalysed by 3-hydroxyacyl-[acyl-carrier-protein] dehydratase: MgSA37_02482, MgSA37_02495.
5) Enoylglutaryl-[acp] methyl ester <=> Glutaryl-[acp] methyl ester. Enoylglutaryl-[acp] methyl ester + NADPH + H+ <=> Glutaryl-[acp] methyl ester + NADP+ (R10118, EC 1.3.1.10). Catalysed by enoyl-[acyl-carrier protein] reductase I: fabI_1, fabI_2.
6) Glutaryl-[acp] methyl ester <=> 3-Ketopimeloyl-[acp] methyl ester. Glutaryl-[acp] methyl ester + Malonyl-[acyl-carrier protein] <=> 3-Ketopimeloyl-[acp] methyl ester + CO2 + Acyl-carrier protein (R10119, EC 2.3.1.179, 2.3.1.41). Catalysed by 3-oxoacyl-[acyl-carrier-protein] synthase I: fabB; 3-oxoacyl-[acyl-carrier-protein] synthase II: fabF_1, fabF_4.
7) 3-Ketopimeloyl-[acp] methyl ester <=> 3-Hydroxypimeloyl-[acp] methyl ester. 3-Ketopimeloyl-[acp] methyl ester + NADPH + H+ <=> 3-Hydroxypimeloyl-[acp] methyl ester + NADP+ (R10120, EC 1.1.1.100). Catalysed by 3-oxoacyl-[acyl-carrier protein] reductase: gdhI, fabG_1, fabG_2, fabG_5, fabG_7, fabG_8.
8) 3-Hydroxypimeloyl-[acp] methyl ester <=> Enoylpimeloyl-[acp] methyl ester. 3-Hydroxypimeloyl-[acp] methyl ester <=> Enoylpimeloyl-[acp] methyl ester + H2O (R10121, EC 4.2.1.59). Catalysed by 3-hydroxyacyl-[acyl-carrier-protein] dehydratase: MgSA37_02482, MgSA37_02495.
9) Enoylpimeloyl-[acp] methyl ester <=> Pimeloyl-[acyl-carrier protein] methyl ester. Enoylpimeloyl-[acp] methyl ester + NADPH + H+ <=> Pimeloyl-[acyl-carrier protein] methyl ester + NADP+ (R10122, EC 1.3.1.10). Catalysed by enoyl-[acyl-carrier protein] reductase I: fabI_1, fabI_2.
10) Pimeloyl-[acyl-carrier protein] methyl ester <=> Pimeloyl-[acyl-carrier protein]. Reaction R09725. No gene is listed for this step.

KDO2-lipid A biosynthesis, Raetz pathway, LpxL-LpxM type (module M00060, partly present)
1) UDP-N-acetyl-alpha-D-glucosamine <=> UDP-3-O-(3-hydroxytetradecanoyl)-N-acetylglucosamine. (3R)-3-Hydroxytetradecanoyl-[acyl-carrier protein] + UDP-N-acetyl-alpha-D-glucosamine <=> Acyl-carrier protein + UDP-3-O-(3-hydroxytetradecanoyl)-N-acetylglucosamine (R04567, EC 2.3.1.129). Catalysed by UDP-N-acetylglucosamine acyltransferase: lpxA (MgSA37_00673).
2) UDP-3-O-(3-hydroxytetradecanoyl)-N-acetylglucosamine <=> UDP-3-O-(3-hydroxytetradecanoyl)-D-glucosamine. UDP-3-O-(3-hydroxytetradecanoyl)-N-acetylglucosamine + H2O <=> UDP-3-O-(3-hydroxytetradecanoyl)-D-glucosamine + Acetate (R04587, EC 3.5.1.108). Catalysed by UDP-3-O-[3-hydroxymyristoyl] N-acetylglucosamine deacetylase / 3-hydroxyacyl-[acyl-carrier-protein] dehydratase: lpxC.
3) UDP-3-O-(3-hydroxytetradecanoyl)-D-glucosamine <=> UDP-2,3-bis(3-hydroxytetradecanoyl)glucosamine. UDP-3-O-(3-hydroxytetradecanoyl)-D-glucosamine + (3R)-3-Hydroxytetradecanoyl-[acyl-carrier protein] <=> UDP-2,3-bis(3-hydroxytetradecanoyl)glucosamine + Acyl-carrier protein (R04550, EC 2.3.1.191). Catalysed by UDP-3-O-[3-hydroxymyristoyl] glucosamine N-acyltransferase: lpxD (MgSA37_00675).
4) UDP-2,3-bis(3-hydroxytetradecanoyl)glucosamine <=> Lipid X. Reaction R04549. No gene is listed for this step.
5) UDP-2,3-bis(3-hydroxytetradecanoyl)glucosamine + Lipid X <=> Lipid A disaccharide. Reaction R04606. No gene is listed for this step.
6) Lipid A disaccharide <=> 2,3,2'3'-Tetrakis(3-hydroxytetradecanoyl)-D-glucosaminyl-1,6-beta-D-glucosamine 1,4'-bisphosphate. ATP + Lipid A disaccharide <=> ADP + 2,3,2'3'-Tetrakis(3-hydroxytetradecanoyl)-D-glucosaminyl-1,6-beta-D-glucosamine 1,4'-bisphosphate (R04657, EC 2.7.1.130). Catalysed by tetraacyldisaccharide 4'-kinase: lpxK (MgSA37_04140).
7) 2,3,2'3'-Tetrakis(3-hydroxytetradecanoyl)-D-glucosaminyl-1,6-beta-D-glucosamine 1,4'-bisphosphate <=> 3-Deoxy-D-manno-octulosonyl-lipid IV(A). 2,3,2'3'-Tetrakis(3-hydroxytetradecanoyl)-D-glucosaminyl-1,6-beta-D-glucosamine 1,4'-bisphosphate + CMP-3-deoxy-D-manno-octulosonate <=> 3-Deoxy-D-manno-octulosonyl-lipid IV(A) + CMP (R04658, EC 2.4.99.12). Catalysed by 3-deoxy-D-manno-octulosonic-acid transferase: waaA (MgSA37_00525).
8) 3-Deoxy-D-manno-octulosonyl-lipid IV(A) <=> KDO2-lipid IVA. 3-Deoxy-D-manno-octulosonyl-lipid IV(A) + CMP-3-deoxy-D-manno-octulosonate <=> KDO2-lipid IVA + CMP (R05074, EC 2.4.99.13). Catalysed by 3-deoxy-D-manno-octulosonic-acid transferase: waaA.
9) KDO2-lipid IVA <=> Lauroyl-KDO2-lipid IV(A). Dodecanoyl-[acyl-carrier protein] + KDO2-lipid IVA <=> Lauroyl-KDO2-lipid IV(A) + Acyl-carrier protein (R05146, EC 2.3.1.241). Catalysed by Kdo2-lipid IVA lauroyltransferase/acyltransferase: htrB (MgSA37_02761).
10) Lauroyl-KDO2-lipid IV(A) <=> KDO2-lipid A. Reaction R05075. No gene is listed for this step.

Gluconeogenesis, oxaloacetate => fructose-6P (module M00003, partly present)
1) Oxaloacetate <=> Phosphoenolpyruvate. ATP + Oxaloacetate <=> ADP + Phosphoenolpyruvate + CO2 (R00341, EC 4.1.1.49). Catalysed by phosphoenolpyruvate carboxykinase (ATP): pckA (MgSA37_04405).
2) Phosphoenolpyruvate <=> 2-Phospho-D-glycerate. Reaction R00658 (eno), as in step 9 of module M00001.
3) 2-Phospho-D-glycerate <=> 3-Phospho-D-glycerate. Reaction R01518 (gpmA, gpmI), as in step 8 of module M00001.
4) 3-Phospho-D-glycerate <=> 3-Phospho-D-glyceroyl phosphate. Reaction R01512. No gene is listed for this step.
5) 3-Phospho-D-glyceroyl phosphate <=> D-Glyceraldehyde 3-phosphate. Reaction R01061 (gap_1, gapA), as in step 6 of module M00001.
6) D-Glyceraldehyde 3-phosphate <=> Glycerone phosphate. Reaction R01015 (tpiA), as in step 5 of module M00001.
7) Glycerone phosphate + D-Glyceraldehyde 3-phosphate <=> D-Fructose 1,6-bisphosphate. Reaction R01068 (fda, fbaA), as in step 4 of module M00001.
8) D-Fructose 1,6-bisphosphate <=> D-Fructose 6-phosphate. D-Fructose 1,6-bisphosphate + H2O <=> D-Fructose 6-phosphate + Orthophosphate (R00762, EC 3.1.3.11). Catalysed by fructose-1,6-bisphosphatase I: fbp (MgSA37_01880).

Lysine biosynthesis, succinyl-DAP pathway, aspartate => lysine (module M00016, partly present)
1) L-Aspartate <=> 4-Phospho-L-aspartate. Reaction R00480 (thrA_1, lysC_1, lysC_2, thrA_2), as in step 1 of module M00018.
2) 4-Phospho-L-aspartate <=> L-Aspartate 4-semialdehyde. Reaction R02291 (asd), as in step 2 of module M00018.
3) L-Aspartate 4-semialdehyde <=> (2S,4S)-4-Hydroxy-2,3,4,5-tetrahydrodipicolinate. L-Aspartate 4-semialdehyde + Pyruvate <=> (2S,4S)-4-Hydroxy-2,3,4,5-tetrahydrodipicolinate + H2O (R10147, EC 4.3.3.7). Catalysed by 4-hydroxy-tetrahydrodipicolinate synthase: dapA (MgSA37_04210).
4) (2S,4S)-4-Hydroxy-2,3,4,5-tetrahydrodipicolinate <=> 2,3,4,5-Tetrahydrodipicolinate. Reaction R04198 or R04199. No gene is listed for this step.
5) 2,3,4,5-Tetrahydrodipicolinate <=> N-Succinyl-2-L-amino-6-oxoheptanedioate. Succinyl-CoA + 2,3,4,5-Tetrahydrodipicolinate + H2O <=> CoA + N-Succinyl-2-L-amino-6-oxoheptanedioate (R04365, EC 2.3.1.117). Catalysed by 2,3,4,5-tetrahydropyridine-2,6-dicarboxylate N-succinyltransferase: dapD (MgSA37_03543).
